2_gapfilling_blastp (AuReMe/MeneVal): biotin biosynthesis from 8-amino-7-oxononanoate III
Organism: an organism or community that the file does not name
3 reactions and 3 genes.

1. Putative dethiobiotin synthetase
   (7R,8S)-8-amino-7-(carboxyamino)nonanoate + ATP → dethiobiotin + phosphate + ADP + H+  (cytosol)
   Genes: (c1984) or (c0858)

2. Biotin synthase
   S-adenosyl-L-methionine + a sulfurated + dethiobiotin + 2 a reduced [2Fe-2S] ferredoxin + H+ → an unsulfurated + 4,5-secobiotin + 5'-deoxyadenosine + L-methionine + 2 an oxidized [2Fe-2S] ferredoxin  (cytosol)
   Genes: c0855

3. Biotin synthase
   S-adenosyl-L-methionine + 4,5-secobiotin → biotin + 5'-deoxyadenosine + L-methionine + H+  (cytosol)
   Genes: c0855